Organism: Bos taurus
Category: Metabolic

Steps:
1. NADH + Dihydroxyacetone phosphate + Hydrogen Ion => NAD + Glycerol 3-phosphate; enzyme: Glycerol-3-phosphate dehydrogenase [NAD(+)], cytoplasmic (GPD1)
2. Myristoleoyl-CoA + Glycerol 3-phosphate => Coenzyme A + LPA(14:1(9Z)/0:0); enzyme: Dihydroxyacetone phosphate acyltransferase (GNPAT)
3. Transport: LPA(14:1(9Z)/0:0) [Mitochondrial Outer Membrane] => LPA(14:1(9Z)/0:0) [Endoplasmic Reticulum Membrane]
4. LPA(14:1(9Z)/0:0) + Eicosadienoyl-CoA => Coenzyme A + PA(14:1(9Z)/20:2(11Z,14Z)); enzyme: 1-acyl-sn-glycerol-3-phosphate acyltransferase alpha (AGPAT1)
5. PA(14:1(9Z)/20:2(11Z,14Z)) + Water => DG(14:1(9Z)/20:2(11Z,14Z)/0:0) + Phosphate; enzyme: Lipin 1 (LPIN1)
6. DG(14:1(9Z)/20:2(11Z,14Z)/0:0) + Adrenoyl-CoA => Coenzyme A + TG(14:1(9Z)/20:2(11Z,14Z)/22:4(7Z,10Z,13Z,16Z)); enzyme: Diacylglycerol O-acyltransferase 1 (DGAT1)

Linked pathways:
Glycolysis via Dihydroxyacetone phosphate

Proteins:
Glycerol-3-phosphate dehydrogenase [NAD(+)], cytoplasmic (GPD1, Q5EA88); Dihydroxyacetone phosphate acyltransferase (GNPAT, A4IF87); Lipin 1 (LPIN1, E1BPE8); Diacylglycerol O-acyltransferase 1 (DGAT1, Q8MK44); 1-acyl-sn-glycerol-3-phosphate acyltransferase alpha (AGPAT1, Q95JH2)

Metabolites:
Adrenoyl-CoA; Coenzyme A; DG(14:1(9Z)/20:2(11Z,14Z)/0:0); Dihydroxyacetone phosphate; Eicosadienoyl-CoA; Glycerol 3-phosphate; Hydrogen Ion; LPA(14:1(9Z)/0:0); Myristoleoyl-CoA; NAD; NADH; PA(14:1(9Z)/20:2(11Z,14Z)); Phosphate; TG(14:1(9Z)/20:2(11Z,14Z)/22:4(7Z,10Z,13Z,16Z)); Water

Summary:
A triglyceride (TG, triacylglycerol, TAG, or triacylglyceride) is an ester derived from glycerol and three fatty acids. Triglycerides are the main constituents of body fat in humans and other animals, as well as vegetable fat. They are also present in the blood to enable the bidirectional transference of adipose fat and blood glucose from the liver, and are a major component of human skin oils (Wikipedia). De novo biosynthesis of triglycerides is also known as the phosphatidic acid pathway, and it is mainly associated with the liver and adipose tissue. All membrane-localized enzymes are coloured dark green in the image. First, dihydroxyacetone phosphate (or glycerone phosphate) from glycolysis is used by the cytosolic enzyme glycerol-3-phosphate dehydrogenase [NAD(+)] to synthesize sn-glycerol 3-phosphate. Second, the mitochondrial outer membrane enzyme glycerol-3-phosphate acyltransferase esterifies an acyl-group to the sn-1 position of sn-glycerol 3-phosphate to form 1-acyl-sn-glycerol 3-phosphate (lysophosphatidic acid or LPA). The next three steps are localized to the endoplasmic reticulum membrane. The enzyme 1-acyl-sn-glycerol-3-phosphate acyltransferase converts LPA into phosphatidic acid (1,2-diacyl-sn-glycerol 3-phosphate) by esterifying an acyl-group to the sn-2 position of the glycerol backbone. Next, magnesium-dependent phosphatidate phosphatase catalyzes the conversion of phosphatidic acid into diacylglycerol. Last, the enzyme diacylglycerol O-acyltransferase synthesizes triacylglycerol from diacylglycerol and a fatty acyl-CoA.

Pathway: De Novo Triacylglycerol Biosynthesis TG(14:1(9Z)/20:2(11Z,14Z)/22:4(7Z,10Z,13Z,16Z)) (SMP0073382, PW074398)